L-lysine biosynthesis III in Streptococcus salivarius
Subsystem of Generated by homology with MetaCyc database (JunGeng/Microbiota-D3), a genome-scale metabolic model of Streptococcus salivarius. It holds 5 reactions and 5 genes.

1. 4-hydroxy-tetrahydrodipicolinate synthase, EC 4.3.3.7
   L-aspartate 4-semialdehyde + pyruvate -> (2S,4S)-4-hydroxy-2,3,4,5-tetrahydrodipicolinate + H+ + H2O  (system)
   Genes: WP_038676217.1
   Evidence: PMID 20503968
   KEGG R10147, R02292

2. 4-hydroxy-tetrahydrodipicolinate reductase, EC 1.17.1.8
   (2S,4S)-4-hydroxy-2,3,4,5-tetrahydrodipicolinate + NADH-P-OR-NOP + H+ -> (S)-2,3,4,5-tetrahydrodipicolinate + NAD(P)+ + H2O  (system)
   Genes: WP_038675378.1
   Evidence: PMID 4378965
   Rhea 35333; KEGG R04199, R04198

3. diaminopimelate decarboxylase, EC 4.1.1.20
   meso-diaminopimelate + H+ -> CO2 + L-lysine  (system)
   Genes: WP_002886527.1
   Rhea 15102; KEGG R00451

4. aspartate kinase;aspartokinase, EC 2.7.2.4
   ATP + L-aspartate -> ADP + L-aspartyl-4-phosphate  (system)
   Genes: WP_038675348.1
   Rhea 23779; KEGG R00480

5. aspartate semialdehyde dehydrogenase;aspartate-beta-semialdehyde dehydrogenase;aspartate-semialdehyde dehydrogenase, EC 1.2.1.11
   L-aspartate 4-semialdehyde + NADP+ + phosphate <-> L-aspartyl-4-phosphate + NADPH + H+  (system)
   Genes: WP_003093217.1
   Rhea 24287; KEGG R02291